Model Exported from COBRA Toolbox (hongzhonglu/yeast_GEM_multi_omics_analysis): Alternate carbon metabolism
Organism: Saccharomyces cerevisiae S288C
10 reactions and 4 genes.

reaction | equation | compartment | EC | gene rule | PMID
r_4191: 2-Deoxy-D-glucose 6-phosphate phosphohydrolase | H2O + 2-deoxy-D-glucose 6-phosphate <=> phosphate + 2-deoxy-D-glucose | cytoplasm | - | DOG2 [YHR043C] or DOG1 [YHR044C] | -
r_4220: 4-nitrophenyl phosphate phosphohydrolase | H2O + 4-nitrophenyl phosphate <=> H+ + phosphate + 4-nitrophenol | cytoplasm | - | PHO13 [YDL236W] | -
r_4303: Fatty aldehyde dehydrogenase HFD1 (EC 1.2.1.3) | H2O + NAD + trans-3-Chloroallyl aldehyde <=> 2 H+ + NADH + trans-3-Chloroacrylic acid | cytoplasm | - | HFD1 [YMR110C] | -
r_4304: Fatty aldehyde dehydrogenase HFD1 (EC 1.2.1.3) | H2O + NAD + cis-3-Chloroallyl aldehyde <=> 2 H+ + NADH + cis-3-Chloroacrylic acid | cytoplasm | - | HFD1 [YMR110C] | -
r_4305: Chloroacetaldehyde:NAD+ oxidoreductase | H2O + NAD + Chloroacetaldehyde <=> 2 H+ + NADH + Chloroacetic acid | cytoplasm | - | HFD1 [YMR110C] | -
r_4306: Aldehyde:NAD+ oxidoreductase | H2O + NAD + Perillyl aldehyde <=> 2 H+ + NADH + Perillic acid | cytoplasm | - | HFD1 [YMR110C] | -
r_4390: beta-glucosidase (methyl-alpha-D-glucoside) | H2O + methyl alpha-D-glucopyranoside <=> D-glucose + methanol | cytoplasm | - | - | -
r_4491: arabinose reductase (D-arabinose) | D-arabinose + H+ + NADPH => NADP(+) + D-arabinitol | cytoplasm | - | - | -
r_4569: Carboxylic ester hydrolases | acetate + H+ + Hydroquinone => H2O + 4-hydroxyphenyl acetate | cytoplasm | - | - | -
r_4575: 3-oxopropanoate carboxy-lyase | H+ + 3-oxopropanoate => acetaldehyde + CO2 | cytoplasm | - | - | -

Genes: DOG2, DOG1, PHO13, HFD1